Nucleotide salvage pathway in Atopobium minutum 10063974
Subsystem of AGORA 1.03 Atopobium minutum 10063974, a genome-scale metabolic model of Atopobium minutum 10063974. It holds 4 reactions and 4 genes.

- Adenine + 5-Phospho-alpha-D-ribose 1-diphosphate → AMP + Diphosphate in the cytosol. Adenine Phosphoribosyltransferase (EC 2.4.2.7, 2.4.2.8), encoded by g.32451.CDS.862.
- Guanine + 5-Phospho-alpha-D-ribose 1-diphosphate → GMP + Diphosphate in the cytosol. Guanine Phosphoribosyltransferase (EC 2.4.2.22, 2.4.2.7, 2.4.2.8), encoded by g.32451.CDS.386.
- Hypoxanthine + 5-Phospho-alpha-D-ribose 1-diphosphate → IMP + Diphosphate in the cytosol. Hypoxanthine Phosphoribosyltransferase (Hypoxanthine) (EC 2.4.2.8), encoded by g.32451.CDS.386.
- 5-Phospho-alpha-D-ribose 1-diphosphate + uracil → Diphosphate + UMP in the cytosol. uracil phosphoribosyltransferase (EC 2.4.2.9), encoded by g.32451.CDS.34 and (g.32451.CDS.34 or g.32451.CDS.999).

Genes: g.32451.CDS.862, g.32451.CDS.386, g.32451.CDS.34, g.32451.CDS.999